Oscillatoria-nigro-viridis (paromita98/RECONSTRUCTION-OF-GENOME-SCALE-METABOLIC-MODEL): thiamine diphosphate biosynthesis I (E. coli)
Organism: an organism or community that the file does not name
3 reactions.

reaction | equation | compartment | EC | gene rule | PMID
2-methyl-4-amino-5-hydroxymethylpyrimidine-diphosphate:4-methyl-5-(2-phosphoethyl)-thiazole 2-methyl-4-aminopyridine-5-methenyltransferase | 4-Methyl-5--2-phosphoethyl-thiazole + 4-Amino-2-methyl-5-diphosphomethylpyrimidine -> PPi + Thiamine phosphate | cytosol | 2.5.1.3 | - | -
ATP:thiamin-phosphate phosphotransferase | H+ + ATP + Thiamine phosphate -> TPP + ADP | cytosol | 2.7.4.16 | - | -
thiamine-phosphate diphosphorylase | H+ + 4-Amino-2-methyl-5-diphosphomethylpyrimidine + 2-(2-Carboxy-4-methylthiazol-5-yl)ethyl phosphate -> PPi + CO2 + Thiamine phosphate | cytosol | 2.5.1.3 | - | -